Glycolysis / Gluconeogenesis in Firmicutes bacterium CAG:791
Subsystem of 1262993.0 (lanl/friendlyNets), a genome-scale metabolic model of Firmicutes bacterium CAG:791. It holds 11 reactions and 18 genes.
The model file names no subsystems; reactions are grouped by the subsystem or pathway that their identifiers have in BiGG, VMH, KEGG or MetaCyc, so a group may be only a fragment of its pathway.

1. ATP:oxaloacetate carboxy-lyase (transphosphorylating;phosphoenolpyruvate-forming) (rxn00247_c0), EC 4.1.1.49
   Oxaloacetate + ATP => CO2 + Phosphoenolpyruvate + ADP  (cytosol)
   Genes: CCX65499.1

2. D-Glyceraldehyde-3-phosphate:NAD+ oxidoreductase(phosphorylating) (rxn00781_c0), EC 1.2.1.12, 1.2.1.59
   NAD + Phosphate + Glyceraldehyde3-phosphate <=> 1,3-Bisphospho-D-glycerate + NADH + H+  (cytosol)
   Genes: CCX65305.1

3. ATP:3-phospho-D-glycerate 1-phosphotransferase (rxn01100_c0), EC 2.7.2.3
   3-Phosphoglycerate + ATP <=> ADP + 1,3-Bisphospho-D-glycerate  (cytosol)
   Genes: CCX65303.1

4. beta-D-Glucose 6-phosphate ketol-isomerase (rxn02380_c0), EC 5.3.1.9
   beta-D-Glucose 6-phosphate <=> D-fructose-6-phosphate  (cytosol)
   Genes: CCX65490.1

5. (S)-Lactate:NAD+ oxidoreductase (rxn00499_c0), EC 1.1.1.27
   NAD + L-Lactate <=> NADH + Pyruvate + H+  (cytosol)
   Genes: CCX67216.1 or CCX66862.1 or CCX66233.1

6. ATP:pyruvate 2-O-phosphotransferase (rxn00148_c0), EC 2.7.1.40
   ATP + Pyruvate => ADP + Phosphoenolpyruvate + H+  (cytosol)
   Genes: CCX65493.1

7. pyruvate:thiamin diphosphate acetaldehydetransferase (decarboxylating) (rxn00011_c0), EC 1.2.4.1, 2.2.1.6, 4.1.1.1
   Pyruvate + TPP + H+ => 2-Hydroxyethyl-ThPP + CO2  (cytosol)
   Genes: (CCX65666.1 or CCX65668.1) and (CCX65665.1 or CCX63491.1)

8. D-glyceraldehyde-3-phosphate aldose-ketose-isomerase (rxn00747_c0), EC 5.3.1.1
   Glyceraldehyde3-phosphate <=> Glycerone-phosphate  (cytosol)
   Genes: CCX65302.1

9. 2-Phospho-D-glycerate 2,3-phosphomutase (rxn01106_c0), EC 5.4.2.1, 5.4.2.11, 5.4.2.12
   2-Phospho-D-glycerate <=> 3-Phosphoglycerate  (cytosol)
   Genes: CCX65080.1 or CCX66064.1

10. Ethanol:NAD+ oxidoreductase (rxn00543_c0), EC 1.1.1.1, 1.1.1.71
   Ethanol + NAD <=> NADH + H+ + Acetaldehyde  (cytosol)
   Genes: CCX67158.1 or CCX64118.1

11. D-glucose 1-epimerase (rxn01171_c0), EC 5.1.3.3
   D-Glucose <=> beta-D-Glucose  (cytosol)
   Genes: CCX67095.1

Genes: CCX65499.1, CCX65493.1, CCX65305.1, CCX65490.1, CCX67216.1, CCX66862.1, CCX66233.1, CCX65302.1, CCX65303.1, CCX65080.1, CCX66064.1, CCX67158.1, CCX64118.1, CCX65666.1, CCX65668.1, CCX65665.1, CCX63491.1, CCX67095.1